Reactions with no subsystem in Enterococcus faecalis UAA904
Subsystem of AGORA2 Enterococcus faecalis UAA904, a genome-scale metabolic model of Enterococcus faecalis UAA904, version 2.01. It holds 11 reactions and 10 genes.

- ADP [cytosol] + 4 H+ [extracellular space] + phosphate [cytosol] → ATP [cytosol] + H2O [cytosol] + 3 H+ [cytosol]. ATP synthase (four protons for one ATP) (EC 3.6.3.14), encoded by SCM_RS14225 and unknown genes and SCM_RS14220 and unknown gene and SCM_RS14230 and unknown gene and SCM_RS14210 and SCM_RS14215.
- 2 H+ [cytosol] + 0.5 O2 [cytosol] + Ubiquinol-8 [cytosol] → H2O [cytosol] + 2 H+ [extracellular space] + Ubiquinone-8 [cytosol]. cytochrome oxidase bd (ubiquinol-8: 2 protons) (EC 1.10.3.14), encoded by 1157373.3.1823.peg or 1157373.3.1824.peg.
- Reduced ferredoxin + NADP+ → Oxidized ferredoxin + H+ + NADPH in the cytosol. frdo (EC 1.18.1.2), no gene assigned.
- Hydrogen [cytosol] + 2 H+ [cytosol] + Ubiquinone-8 [cytosol] → 2 H+ [extracellular space] + Ubiquinol-8 [cytosol]. hydrogenase (ubiquinone-8: 2 protons) (EC 1.12.99.6), encoded by unknown genes and SCM_RS12585 and unknown genes.
- H+ + NADH + Ubiquinone-8 → NAD+ + Ubiquinol-8 in the cytosol. NADH dehydrogenase (ubiquinone-8 ) (EC 1.6.5.3), encoded by SCM_RS12555 or SCM_RS05220.
- 2 H+ [cytosol] + Menaquinol 8 [cytosol] + 0.5 O2 [cytosol] → H2O [cytosol] + 2 H+ [extracellular space] + Menaquinone 8 [cytosol]. cytochrome oxidase bd (menaquinol-8: 2 protons) (EC 1.10.3.12), encoded by 1157373.3.1823.peg or 1157373.3.1824.peg.
- H+ + Menaquinone 8 + NADH → Menaquinol 8 + NAD+ in the cytosol. NADH dehydrogenase (menaquinone-8 & 0 protons) (EC 1.6.5.3), encoded by SCM_RS12555 or SCM_RS05220.
- H+ + Menaquinol 8 + Trimethylamine N-oxide → H2O + Menaquinone 8 + trimethylamine in the cytosol. Trimethylamine N-oxide reductase (menaquinol 8) (EC 1.6.6.9), no gene assigned.
- 0.0079397 10-Formyltetrahydrofolate + 0.0079397 2-Demethylmenaquinone 8 + 0.0079397 5-Methyltetrahydrofolate + 0.0079397 acyl carrier protein + 0.0018061 Peptidoglycan polymer (n subunits) + 0.0079397 Adenosylcobalamin + 0.0018061 Anteisoheptadecanoyllipoteichoic acid (n=24), linked, unsubstituted + 0.0018061 Anteisoheptadecanoyllipoteichoic acid (n=24), linked, N-acetyl-D-glucosamine + 0.0018061 Anteisoheptadecanoyllipoteichoic acid (n=24), linked, D-alanine substituted + 0.0018061 Anteisoheptadecanoyllipoteichoic acid (n=24), linked, glucose substituted + 0.26756 L-alanine + 0.0079397 S-Adenosyl-L-methionine + 0.1934 L-arginine + 0.14833 L-asparagine + 0.14833 L-aspartate + 41.2914 ATP + 0.0079397 calcium(2+) + 0.0079397 Chloride + 0.0085871 cardiolipin (tetraoctadecanoyl, n-C18:0) + 0.0085871 cardiolipin (14-methyl-hexadecanoyl, anteiso-C17) + 0.0085871 cardiolipin (15-methyl-hexadecanoyl, iso-C17) + 0.0079397 CoA + 0.0079397 Co2+ + 0.026124 CTP + 0.0079397 Cu2+ + 0.056954 L-cysteine + 0.016744 dATP + 0.010133 dCTP + 0.010133 dGTP + DNA replication + 0.016744 dTTP + 0.0079397 FAD + 0.0079397 Fe2+ + 0.0079397 Fe3+ + 0.261 L-glutamine + 0.261 L-glutamate + 0.40933 Glycine + 0.0018061 glycerol teichoic acid (n=45), linked, unsubstituted + 0.0018061 glycerol teichoic acid (n=45), linked, D-ala substituted + 0.0018061 glycerol teichoic acid (n=45), linked, glucose substituted + 0.0079397 Reduced glutathione + 0.042403 GTP + 41.257 H+ + 0.081948 L-histidine + 0.0018061 Isoheptadecanoyllipoteichoic acid (n=24), linked, unsubstituted + 0.0018061 Isoheptadecanoyllipoteichoic acid (n=24), linked, N-acetyl-D-glucosamine + 0.0018061 Isoheptadecanoyllipoteichoic acid (n=24), linked, D-alanine substituted + 0.0018061 Isoheptadecanoyllipoteichoic acid (n=24), linked, glucose substituted + 0.27043 L-isoleucine + 0.0079397 potassium + 0.34746 L-leucine + 0.3237 L-lysine + 0.1135 L-methionine + 0.0079397 magnesium + 0.0079397 Mn2+ + 0.0079397 Menaquinone 8 + 0.0079397 NAD+ + 0.0079397 NADP+ + 0.0085871 phosphatidylethanolamine (dioctadecanoyl, n-C18:0) + 0.0085871 Phosphatidylethanolamine (14-methyl-hexadecanoyl, anteiso-C17) + 0.0085871 Phosphatidylethanolamine (15-methyl-hexadecanoyl, iso-C17) + 0.0085871 Phosphatidylglycerol (dioctadecanoyl, n-C18:0) + 0.0085871 Phosphatidylglycerol (14-methyl-hexadecanoyl, anteiso-C17) + 0.0085871 Phosphatidylglycerol (15-methyl-hexadecanoyl, iso-C17) + 0.17619 L-phenylalanine + 0.0079397 Protoheme + 0.16103 L-proline + Protein biosynthesis + 0.0079397 Putrescine + 0.0079397 Pyridoxal 5-phosphate + 0.0079397 Ubiquinone-8 + 0.0079397 Riboflavin + RNA transcription + 0.21675 L-serine + 0.0079397 Siroheme + 0.0079397 sulfate + 0.0079397 Spermidine + 0.0018061 Stearoyllipoteichoic acid (n=24), linked, unsubstituted + 0.0018061 Stearoyllipoteichoic acid (n=24), linked, N-acetyl-D-glucosamine + 0.0018061 Stearoyllipoteichoic acid (n=24), linked, D-alanine substituted + 0.0018061 Stearoyllipoteichoic acid (n=24), linked, glucose substituted + 0.0018061 minor teichoic acid (acetylgalactosamine glucose phosphate, n=30) + 0.0079397 5,6,7,8-Tetrahydrofolate + 0.0079397 Thiamine diphosphate + 0.18684 L-threonine + 0.054496 L-tryptophan + 0.11104 L-tyrosine + 0.0018061 Undecaprenyl diphosphate + 0.028225 UTP + 0.30772 L-valine + 0.0079397 Zinc → 0.0072242 Peptidoglycan polymer (n-1 subunits) + 41.257 ADP + 0.0079397 apoprotein + Produced biomass + 0.0079397 Cobinamide + 0.0079397 5,6-Dimethylbenzimidazole + 45.354 H2O + 41.2491 phosphate + 0.1849 Diphosphate in the cytosol. bio1, no gene assigned.
- 2-Demethylmenaquinone 8 + H+ + NADH → 2-Demethylmenaquinol 8 + NAD+ in the cytosol. NADH dehydrogenase (demethylmenaquinone-8 & 0 protons) (EC 1.6.5.3), encoded by SCM_RS05220 or SCM_RS12555.
- 2-Demethylmenaquinol 8 + H+ + Trimethylamine N-oxide → 2-Demethylmenaquinone 8 + H2O + trimethylamine in the cytosol. Trimethylamine N-oxide reductase (demethylmenaquinol 8) (EC 1.6.6.9), no gene assigned.

Genes: SCM_RS14225, SCM_RS14220, SCM_RS14230, SCM_RS14210, SCM_RS14215, 1157373.3.1823.peg, 1157373.3.1824.peg, SCM_RS12585, SCM_RS12555, SCM_RS05220